Pathway: Base excision repair - Streptococcus dysgalactiae subsp. equisimilis 167
KEGG pathway sdq03410
Organism: Streptococcus dysgalactiae subsp. equisimilis 167 (Prokaryotes > Bacteria > Bacilli > Streptococcus)
Projected from a reference pathway through KEGG orthologs, so not all of it need apply to this organism.
Class: Genetic Information Processing > Replication and repair

Genes
* SDSE167_1401: endonuclease III [K10773; EC 3.2.2.-, 4.2.99.18]
* ung (SDSE167_1231): uracil-DNA glycosylase [K03648; EC 3.2.2.27]
* mutY (SDSE167_1944): A/G-specific adenine glycosylase [K03575; EC 3.2.2.31]
* fpg (SDSE167_0583): formamidopyrimidine-DNA glycosylase [K10563; EC 3.2.2.23, 4.2.99.18]
* tag (SDSE167_2189): DNA-3-methyladenine glycosylase I [K01246; EC 3.2.2.20]
* exoA (SDSE167_0507): 3'-exo-deoxyribonuclease [K01142; EC 3.1.11.2]
* recJ (SDSE167_1405): single-stranded-DNA-specific exonuclease [K07462; EC 3.1.-.-]
* SDSE167_1406: single-stranded-DNA-specific exonuclease [K07462; EC 3.1.-.-]
* ligA (SDSE167_0776): NAD-dependent DNA ligase [K01972; EC 6.5.1.2]
